De Novo Triacylglycerol Biosynthesis TG(24:0/14:0/18:3(6Z,9Z,12Z)) (SMP0020082, PW020957)

Organism: Homo sapiens
Category: Metabolic

Steps
1. NADH + Dihydroxyacetone phosphate + Hydrogen Ion => NAD + Glycerol 3-phosphate; enzyme: Glycerol-3-phosphate dehydrogenase [NAD(+)], cytoplasmic (GPD1)
2. Tetracosanoyl-CoA + Glycerol 3-phosphate => Coenzyme A + LPA(24:0/0:0); enzyme: Glycerol-3-phosphate acyltransferase 1, mitochondrial (GPAM)
3. LPA(24:0/0:0) + Tetradecanoyl-CoA => Coenzyme A + PA(24:0/14:0); enzyme: 1-acyl-sn-glycerol-3-phosphate acyltransferase alpha (AGPAT1)
4. Water + PA(24:0/14:0) => DG(24:0/14:0/0:0) + Phosphate; enzyme: Phosphatidate phosphatase LPIN1 (LPIN1)
5. gamma-Linolenoyl-CoA + DG(24:0/14:0/0:0) => Coenzyme A + TG(24:0/14:0/18:3(6Z,9Z,12Z)); enzyme: Diacylglycerol O-acyltransferase 1 (DGAT1)

Linked pathways
Glycolysis via Dihydroxyacetone phosphate

Proteins
Glycerol-3-phosphate acyltransferase 1, mitochondrial (GPAM, Q9HCL2); Glycerol-3-phosphate dehydrogenase [NAD(+)], cytoplasmic (GPD1, P21695); 1-acyl-sn-glycerol-3-phosphate acyltransferase alpha (AGPAT1, Q99943); Diacylglycerol O-acyltransferase 1 (DGAT1, O75907); Phosphatidate phosphatase LPIN1 (LPIN1, Q14693)

Metabolites
Coenzyme A; DG(24:0/14:0/0:0); Dihydroxyacetone phosphate; Glycerol 3-phosphate; Hydrogen Ion; LPA(24:0/0:0); NAD; NADH; PA(24:0/14:0); Phosphate; TG(24:0/14:0/18:3(6Z,9Z,12Z)); Tetracosanoyl-CoA; Tetradecanoyl-CoA; Water; gamma-Linolenoyl-CoA

Summary
A triglyceride (TG, triacylglycerol, TAG, or triacylglyceride) is an ester derived from glycerol and three fatty acids. Triglycerides are the main constituents of body fat in humans and other animals, as well as vegetable fat. They are also present in the blood to enable the bidirectional transference of adipose fat and blood glucose from the liver, and are a major component of human skin oils. (Wikipedia) De novo biosynthesis of triglycerides is also known as the phosphatidic acid pathway, and it is mainly associated with the liver and adipose tissue. All membrane-localized enzymes are coloured dark green in the image. First, dihydroxyacetone phosphate (or glycerone phosphate) from glycolysis is used by the cytosolic enzyme glycerol-3-phosphate dehydrogenase [NAD(+)] to synthesize sn-glycerol 3-phosphate. Second, the mitochondrial outer membrane enzyme glycerol-3-phosphate acyltransferase esterifies an acyl-group to the sn-1 position of sn-glycerol 3-phosphate to form 1-acyl-sn-glycerol 3-phosphate (lysophosphatidic acid or LPA). The next three steps are localized to the endoplasmic reticulum membrane. The enzyme 1-acyl-sn-glycerol-3-phosphate acyltransferase converts LPA into phosphatidic acid (1,2-diacyl-sn-glycerol 3-phosphate) by esterifying an acyl-group to the sn-2 position of the glycerol backbone. Next, magnesium-dependent phosphatidate phosphatase catalyzes the conversion of phosphatidic acid into diacylglycerol. Last, the enzyme diacylglycerol O-acyltransferase synthesizes triacylglycerol from diacylglycerol and a fatty acyl-CoA.

References
PMID 18238778, PMID 21873652, PMID 16214399, PMID 8944226, PMID 24549054, PMID 7772607, PMID 14702039, PMID 17974005